One subsystem of IFFL_catalytic_stage2 (tkn-tub/bioelectrodynamics), a genome-scale metabolic model of an organism or community that the file does not name: 25 reactions.
The model file names no subsystems; reactions are grouped by the subsystem or pathway that their identifiers have in BiGG, VMH, KEGG or MetaCyc, so a group may be only a fragment of its pathway.

reaction | equation | compartment | EC | gene rule | PMID
Fatty-Acid- Coenzyme A Ligase | Adenosine Triphosphate + Coenzyme A + Pentadecanoic Acid -> Adenosine Monophosphate + Diphosphate + Pentadecanoyl Coenzyme A | cytosol | 6.2.1.3 | - | -
Fatty-Acid- Coenzyme A Ligase (Hexadecenoate) | Adenosine Triphosphate + Coenzyme A + Hexadecenoate (N-C16:1) -> Adenosine Monophosphate + Palmitoleyl Coenzyme A + Diphosphate | cytosol | 3.1.2.14 | - | -
Fatty-Acid- Coenzyme A Ligase | Adenosine Triphosphate + Coenzyme A + Margaric Acid -> Adenosine Monophosphate + Heptadecanoyl Coenzyme A + Diphosphate | cytosol | 6.2.1.3 | - | -
Fatty-Acid- Coenzyme A Ligase | Adenosine Triphosphate + Coenzyme A + Vaccenic Acid -> Adenosine Monophosphate + 11-Octadecenoyl Coenzyme A + Diphosphate | cytosol | 6.2.1.3 | - | -
Fatty-Acid- Coenzyme A Ligase | Adenosine Triphosphate + Coenzyme A + (9E)-Octadecenoic Acid -> Adenosine Monophosphate + (2E)-Octadecenoyl Coenzyme A + Diphosphate | cytosol | 6.2.1.3 | - | -
Fatty-Acid- Coenzyme A Ligase | Adenosine Triphosphate + Coenzyme A + Linoleate -> Adenosine Monophosphate + Linoleic Coenzyme A + Diphosphate | cytosol | 6.2.1.3 | - | -
Fatty-Acid- Coenzyme A Ligase | Adenosine Triphosphate + Coenzyme A + Linoelaidic Acid (All Trans C18:2) -> Adenosine Monophosphate + (6Z,9Z)-Octadecadienoyl Coenzyme A + Diphosphate | cytosol | 6.2.1.3 | - | -
Fatty-Acid- Coenzyme A Ligase | Adenosine Triphosphate + Coenzyme A + Gamma-Linolenate -> Adenosine Monophosphate + Gamma-Linolenoyl Coenzyme A + Diphosphate | cytosol | 6.2.1.3 | - | -
Fatty-Acid- Coenzyme A Ligase | Adenosine Triphosphate + Coenzyme A + Alpha-Linolenate -> Adenosine Monophosphate + Alpha-Linolenoyl Coenzyme A + Diphosphate | cytosol | 6.2.1.3 | - | -
Fatty-Acid- Coenzyme A Ligase | Adenosine Triphosphate + Coenzyme A + Stearidonic Acid C18:4, N-3 -> Adenosine Monophosphate + Diphosphate + Stearidonoyl Coenzyme A | cytosol | 6.2.1.3 | - | -
Fatty-Acid- Coenzyme A Ligase | Arachidic Acid + Adenosine Triphosphate + Coenzyme A -> Adenosine Monophosphate + Arachidoyl Coenzyme A + Diphosphate | cytosol | 6.2.1.3 | - | -
Fatty-Acid- Coenzyme A Ligase | Adenosine Triphosphate + Coenzyme A + Dihomo-Gamma-Linolenate -> Adenosine Monophosphate + Dihomo-Gamma-Linolenyl Coenzyme A + Diphosphate | cytosol | 6.2.1.3 | - | -
Fatty-Acid- Coenzyme A Ligase | Arachidonate + Adenosine Triphosphate + Coenzyme A -> Adenosine Monophosphate + Arachidonoyl Coenzyme A + Diphosphate | cytosol | 6.2.1.3 | - | -
Fatty-Acid- Coenzyme A Ligase | Adenosine Triphosphate + Coenzyme A + Omega-3-Arachidonic Acid -> Adenosine Monophosphate + (8Z,11Z,14Z,17Z)-Eicosatetraenoyl Coenzyme A + Diphosphate | cytosol | 6.2.1.3 | - | -
Fatty-Acid- Coenzyme A Ligase | Adenosine Triphosphate + Coenzyme A + Timnodonic Acid C20:5, N-3 -> Adenosine Monophosphate + Diphosphate + Eicosa-5,8,11,14,17-All-Cis-Pentaenoyl Coenzyme A | cytosol | 6.2.1.3 | - | -
Fatty-Acid- Coenzyme A Ligase | Adrenic Acid + Adenosine Triphosphate + Coenzyme A -> Adrenoyl Coenzyme A + Adenosine Monophosphate + Diphosphate | cytosol | 6.2.1.3 | - | -
Fatty-Acid- Coenzyme A Ligase | Adenosine Triphosphate + Coenzyme A + (4Z,7Z,10Z,13Z,16Z)-Docosa-4,7,10,13,16-Pentaenoic Acid -> Adenosine Monophosphate + (4Z,7Z,10Z,13Z,16Z)-Docosapentaenoyl Coenzyme A + Diphosphate | cytosol | 6.2.1.3 | - | -
Fatty-Acid- Coenzyme A Ligase | Adenosine Triphosphate + Docosapentaenoic Acid + Coenzyme A -> Adenosine Monophosphate + Docosa-7,10,13,16,19-All-Cis-Pentaenoyl Coenzyme A + Diphosphate | cytosol | 6.2.1.3 | - | -
Fatty-Acid- Coenzyme A Ligase | Adenosine Triphosphate + Coenzyme A + Nervonic Acid -> Adenosine Monophosphate + Cis-15-Tetracosenoyl Coenzyme A + Diphosphate | cytosol | 6.2.1.3 | - | -
Fatty-Acid- Coenzyme A Ligase | Adenosine Triphosphate + Coenzyme A + 9Z,12Z,15Z,18Z-Tetracosatetraenoic Acid -> Adenosine Monophosphate + Diphosphate + (9Z,12Z,15Z,18Z)-Tetracosatetraenoyl Coenzyme A | cytosol | 6.2.1.3 | - | -
Fatty-Acid- Coenzyme A Ligase | Adenosine Triphosphate + Coenzyme A + 6Z,9Z,12Z,15Z,18Z-Tetracosapentaenoic Acid -> Adenosine Monophosphate + Diphosphate + Tetracosa-6,9,12,15,18-All-Cis-Pentaenoyl Coenzyme A | cytosol | 6.2.1.3 | - | -
Fatty-Acid- Coenzyme A Ligase | Adenosine Triphosphate + Coenzyme A + 9Z,12Z,15Z,18Z,21Z-Tetracosapentaenoic Acid -> Adenosine Monophosphate + Diphosphate + (9Z,12Z,15Z,18Z,21Z)-Tetracosapentaenoyl Coenzyme A | cytosol | 6.2.1.3 | - | -
Fatty-Acid- Coenzyme A Ligase | Adenosine Triphosphate + Coenzyme A + 6Z,9Z,12Z,15Z,18Z,21Z-Tetracosahexaenoic Acid -> Adenosine Monophosphate + Diphosphate + Tetracosa-6,9,12,15,18,21-All-Cis-Hexaenoyl Coenzyme A | cytosol | 6.2.1.3 | - | -
Fatty-Acid- Coenzyme A Ligase (N-C26:0) | Adenosine Triphosphate + Coenzyme A + Cerotic Acid -> Adenosine Monophosphate + Hexacosanoyl Coenzyme A + Diphosphate | cytosol | 6.2.1.3 | - | -
Beta Oxidation Fatty Acid | 4 Coenzyme A + 3 Flavin Adenine Dinucleotide Oxidized + 4 Water + Trans-Hexadec-2-Enoyl Coenzyme A + 4 Nicotinamide Adenine Dinucleotide -> 4 Acetyl Coenzyme A + 3 Flavin Adenine Dinucleotide Reduced + 4 Proton + 4 Nicotinamide Adenine Dinucleotide - Reduced + Octanoyl Coenzyme A (N-C8:0 Coenzyme A) | cytosol | 4.2.1.74 | - | -

Subsystem: Fatty acid activation